AGORA2 Escherichia coli DEC6E: Pentose phosphate pathway
Organism: Escherichia coli DEC6E
28 reactions and 37 genes.

reaction | equation | compartment | EC | gene rule | PMID
5DGLCNR: 5-dehydro-D-gluconate reductase | 5-Dehydro-D-gluconate + proton + Nicotinamide adenine dinucleotide phosphate - reduced <=> D-gluconate + Nicotinamide adenine dinucleotide phosphate | cytosol | 1.1.1.69 | - | -
GNK: gluconokinase | ATP + D-gluconate => 6-Phospho-D-gluconate + ADP + proton | cytosol | 2.7.1.12 | (WP_000108330.1 or BB92_RS05450) or (WP_000108330.1 or BB92_RS05450) | -
EDD: 6-phosphogluconate dehydratase | 6-Phospho-D-gluconate => 2-Dehydro-3-deoxy-D-gluconate 6-phosphate + Water | cytosol | 4.2.1.12 | 868164.3.2203_2.peg | -
EDA: 2-dehydro-3-deoxy-phosphogluconate aldolase | 2-Dehydro-3-deoxy-D-gluconate 6-phosphate => Glyceraldehyde 3-phosphate + Pyruvate | cytosol | 4.1.2.14 | - | -
DRPAr: 2-Deoxy-D-ribose-5-phosphate acetaldehyde-lyase | 2-deoxy-D-ribose 5-phosphate(2-) <=> Acetaldehyde + Glyceraldehyde 3-phosphate | cytosol | 4.1.2.4 | BB92_RS00500 | -
TALA: Transaldolase | Glyceraldehyde 3-phosphate + Sedoheptulose 7-phosphate <=> D-Erythrose 4-phosphate + D-Fructose 6-phosphate | cytosol | 2.2.1.2 | 868164.3.2887_41.peg or 868164.3.5013_41.peg | -
FBA3: Sedoheptulose 1,7-bisphosphate D-glyceraldehyde-3-phosphate-lyase | Sedoheptulose 1,7-bisphosphate <=> Dihydroxyacetone phosphate + D-Erythrose 4-phosphate | cytosol | 4.1.2.13 | BB92_RS08060 or BB92_RS11820 or WP_000440781.1 | -
TKT2: Transketolase | D-Erythrose 4-phosphate + D-xylulose 5-phosphate(2-) <=> D-Fructose 6-phosphate + Glyceraldehyde 3-phosphate | cytosol | 2.2.1.1 | 868164.3.2888_42.peg or 868164.3.3353_42.peg | -
TDPGAT: D-xylulose-5-phosphate:thiamin diphosphate glycolaldehydetransferase | proton + Thiamine diphosphate + D-xylulose 5-phosphate(2-) <=> alpha,beta-Dihydroxyethyl-ThDP + Glyceraldehyde 3-phosphate | cytosol | - | WP_000006797.1 | -
TKT1: Transketolase | alpha-D-Ribose 5-phosphate + D-xylulose 5-phosphate(2-) <=> Glyceraldehyde 3-phosphate + Sedoheptulose 7-phosphate | cytosol | 2.2.1.1 | 868164.3.2888_42.peg or 868164.3.3353_42.peg | -
PFK_3: ATPSedoheptulose 7-phosphate 1-phosphotransferase | ATP + Sedoheptulose 7-phosphate => ADP + proton + Sedoheptulose 1,7-bisphosphate | cytosol | 2.7.1.11 | BB92_RS02835 | -
GND: Phosphogluconate Dehydrogenase | 6-Phospho-D-gluconate + Nicotinamide adenine dinucleotide phosphate => Carbon dioxide + Nicotinamide adenine dinucleotide phosphate - reduced + D-ribulose 5-phosphate(2-) | cytosol | 1.1.1.351, 1.1.1.44 | 868164.3.2455_18.peg | -
RPE: Ribulose 5-Phosphate 3-Epimerase | D-ribulose 5-phosphate(2-) <=> D-xylulose 5-phosphate(2-) | cytosol | 5.1.3.1 | BB92_RS05700 or WP_000816280.1 | -
RPI: Ribose-5-Phosphate Isomerase | alpha-D-Ribose 5-phosphate <=> D-ribulose 5-phosphate(2-) | cytosol | 5.3.1.6 | - | -
DRBK: Deoxyribokinase | ATP + 2-deoxy-D-ribose => 2-deoxy-D-ribose 5-phosphate(2-) + ADP + proton | cytosol | 2.7.1.15 | WP_001300603.1 or WP_000621656.1 or BB92_RS03800 | -
r0570: 2-Deoxy-D-Ribose 1-Phosphate 1, 5-Phosphomutase Ec:5.4.2.7 | 2-Deoxy-D-ribose 1-phosphate <=> 2-deoxy-D-ribose 5-phosphate(2-) | cytosol | 5.4.2.7 | (BB92_RS00490 or WP_000090611.1 or WP_000816480.1) or BB92_RS01660 | -
G6PDH2: glucose 6-phosphate dehydrogenase | D-Glucose 6-phosphate + Nicotinamide adenine dinucleotide phosphate => 6-phospho-D-glucono-1,5-lactone + proton + Nicotinamide adenine dinucleotide phosphate - reduced | cytosol | - | BB92_RS13185 or WP_000301727.1 | -
PGL: 6-Phosphogluconolactonase | 6-phospho-D-glucono-1,5-lactone + Water => 6-Phospho-D-gluconate + proton | cytosol | 3.1.1.31 | 868164.3.692_32.peg | -
GLCDepp: Glucose dehydrogenase (ubiquinone-8 as acceptor), periplasmatic | D-glucose [periplasm] + Water [periplasm] + Ubiquinone-8 [cytosol] => D-gluconate [periplasm] + proton [periplasm] + Ubiquinol-8 [cytosol] | several | - | - | -
GLUORi: D-glucose:ubiquinone oxidoreductase | D-glucose + Ubiquinone-8 => Gluconolactone + Ubiquinol-8 | cytosol | - | WP_001306211.1 | -
HMR_9800: ATP:Sedoheptulose 1-Phosphotransferase | Sedoheptulose + ATP <=> Sedoheptulose 1-phosphate + ADP + proton | cytosol | 2.7.1.3 | BB92_RS02535 | -
IDOND: L-idonate 5-dehydrogenase | 5-Dehydro-D-gluconate + proton + Nicotinamide adenine dinucleotide - reduced <=> L-Idonate + Nicotinamide adenine dinucleotide | cytosol | 1.1.1.264 | - | -
PPM: Phosphopentomutase | alpha-D-Ribose 1-phosphate <=> alpha-D-Ribose 5-phosphate | cytosol | 5.4.2.-, 5.4.2.2, 5.4.2.7 | (WP_000816480.1 or WP_000090611.1 or BB92_RS00490) or (BB92_RS16075 or WP_000775794.1) or BB92_RS01660 | -
PRPPS: Phosphoribosylpyrophosphate Synthetase | ATP + alpha-D-Ribose 5-phosphate <=> AMP + proton + 5-Phospho-alpha-D-ribose 1-diphosphate | cytosol | 2.7.6.1 | WP_001298109.1 or BB92_RS16755 | -
RBK: Ribokinase | ATP + D-ribose => ADP + proton + alpha-D-Ribose 5-phosphate | cytosol | 2.7.1.15 | WP_001300603.1 or WP_000621656.1 or BB92_RS03800 | -
RBK_D: D-Ribulokinase | ATP + D-ribulose => ADP + proton + D-ribulose 5-phosphate(2-) | cytosol | 2.7.1.47 | (WP_000951856.1 or BB92_RS22710) or (BB92_RS11785 or WP_001195638.1) | -
RBK_L1: L-ribulokinase (L-ribulose) | ATP + L-Ribulose => ADP + proton + L-Ribulose 5-phosphate | cytosol | 2.7.1.16 | WP_000951856.1 or BB92_RS22710 | -
XYLK: Xylulokinase | ATP + D-xylulose => ADP + proton + D-xylulose 5-phosphate(2-) | cytosol | 2.7.1.17 | BB92_RS04870 | -